One subsystem of AGORA2 Cutibacterium acnes PRP 38, a genome-scale metabolic model of Cutibacterium acnes PRP 38, version 2.01: 4 reactions and 7 genes.

reaction | equation | compartment | EC | gene rule | PMID
Adenine Phosphoribosyltransferase | Adenine + 5-Phospho-alpha-D-ribose 1-diphosphate => AMP + Diphosphate | cytosol | 2.4.2.7, 2.4.2.8 | TICEST70_RS02285 or WP_002517735.1 | -
Guanine Phosphoribosyltransferase | Guanine + 5-Phospho-alpha-D-ribose 1-diphosphate => GMP + Diphosphate | cytosol | 2.4.2.22, 2.4.2.7, 2.4.2.8 | TICEST70_RS06355 or TICEST70_RS04705 | -
Hypoxanthine Phosphoribosyltransferase (Hypoxanthine) | Hypoxanthine + 5-Phospho-alpha-D-ribose 1-diphosphate => IMP + Diphosphate | cytosol | 2.4.2.8 | TICEST70_RS06355 | -
uracil phosphoribosyltransferase | 5-Phospho-alpha-D-ribose 1-diphosphate + uracil => Diphosphate + UMP | cytosol | 2.4.2.9 | TICEST70_RS03095 and (WP_002514629.1 or TICEST70_RS08350 or TICEST70_RS03095) | -

Subsystem: Nucleotide salvage pathway